KBase model GCF_000590475.1: Glycine, serine and threonine metabolism
Organism: Stutzerimonas stutzeri
23 reactions and 43 genes.
The model file names no subsystems; reactions are grouped by the subsystem or pathway that their identifiers have in BiGG, VMH, KEGG or MetaCyc, so a group may be only a fragment of its pathway.

1. ATP:L-aspartate 4-phosphotransferase (rxn00337_c0), EC 2.7.2.4
   ATP + L-Aspartate <-> ADP + 4-Phospho-L-aspartate  (cytosol)
   Genes: CH92_RS07665

2. L-Aspartate-4-semialdehyde:NADP+ oxidoreductase (phosphorylating) (rxn01643_c0), EC 1.2.1.11
   NADPH + H+ + 4-Phospho-L-aspartate -> NADP + Phosphate + L-Aspartate4-semialdehyde  (cytosol)
   Genes: CH92_RS13165 and CH92_RS15555

3. L-Homoserine:NAD+ oxidoreductase (rxn01301_c0), EC 1.1.1.3
   NAD + L-Homoserine <-> NADH + H+ + L-Aspartate4-semialdehyde  (cytosol)
   Genes: CH92_RS09755 and CH92_RS11940 and CH92_RS05220

4. L-Homoserine:NADP+ oxidoreductase (rxn01302_c0), EC 1.1.1.3
   NADP + L-Homoserine <-> NADPH + H+ + L-Aspartate4-semialdehyde  (cytosol)
   Genes: CH92_RS09755 and CH92_RS11940 and CH92_RS05220

5. ATP:(R)-glycerate 3-phosphotransferase (rxn01102_c0), EC 2.7.1.31
   ATP + Glycerate <-> ADP + H+ + 3-Phosphoglycerate  (cytosol)
   Genes: CH92_RS05665

6. 3-Phospho-D-glycerate:NAD+ 2-oxidoreductase (rxn01101_c0), EC 1.1.1.95
   NAD + 3-Phosphoglycerate <-> NADH + H+ + 3-Phosphonooxypyruvate  (cytosol)
   Genes: CH92_RS14825 and CH92_RS10995 and CH92_RS21010 and CH92_RS04360 and CH92_RS04800 and CH92_RS01595 and CH92_RS10565

7. 3-Phosphoserine:2-oxoglutarate aminotransferase (rxn02914_c0), EC 2.6.1.52
   2-Oxoglutarate + phosphoserine <-> L-Glutamate + 3-Phosphonooxypyruvate  (cytosol)
   Genes: CH92_RS08215

8. Sarcosine:oxygen oxidoreductase (demethylating) (rxn00433_c0), EC 1.5.3.1
   H2O + O2 + Sarcosine -> H2O2 + Glycine + Formaldehyde  (cytosol)
   Genes: CH92_RS03670 and CH92_RS03660

9. 5,10-Methylenetetrahydrofolate:glycine hydroxymethyltransferase (rxn00692_c0), EC 2.1.2.1
   H2O + Glycine + 5-10-Methylenetetrahydrofolate <-> L-Serine + Tetrahydrofolate  (cytosol)
   Genes: CH92_RS03675 and CH92_RS03730

10. L-serine ammonia-lyase (rxn00165_c0), EC 4.2.1.13, 4.3.1.17, 4.3.1.19
   L-Serine -> NH3 + Pyruvate  (cytosol)
   Genes: CH92_RS03575 and CH92_RS04010

11. L-serine hydro-lyase [adding 1-C-(indol-3-yl)glycerol 3-phosphate; L-tryptophan and glyceraldehyde-3-phosphate-forming] (rxn01964_c0), EC 4.2.1.20
   L-Serine + Indoleglycerol phosphate -> H2O + L-Tryptophan + Glyceraldehyde3-phosphate  (cytosol)
   Genes: CH92_RS00345 and CH92_RS00350

12. S-aminomethyldihydrolipoylprotein:(6S)-tetrahydrofolate aminomethyltransferase (ammonia-forming) (rxn06600_c0), EC 2.1.2.10
   Tetrahydrofolate + S-Aminomethyldihydrolipoylprotein -> NH3 + 5-10-Methylenetetrahydrofolate + Dihydrolipolprotein  (cytosol)
   Genes: CH92_RS19845 and CH92_RS19850

13. dihydrolipoylprotein:NAD+ oxidoreductase (rxn06493_c0), EC 1.8.1.4
   NAD + Dihydrolipolprotein <-> NADH + H+ + Lipoylprotein  (cytosol)
   Genes: (CH92_RS19840 and CH92_RS19845) or CH92_RS19845

14. glycine:lipoylprotein oxidoreductase (decarboxylating and acceptor-aminomethylating) (rxn06377_c0), EC 1.4.4.2
   Glycine + H+ + Lipoylprotein -> CO2 + S-Aminomethyldihydrolipoylprotein  (cytosol)
   Genes: CH92_RS19840

15. glycine:oxygen oxidoreductase (deaminating) (rxn00269_c0), EC 1.4.3.19, 1.4.3.2, 1.4.3.3
   H2O + O2 + Glycine -> NH3 + H2O2 + Glyoxalate  (cytosol)
   Genes: CH92_RS03900

16. L-threonine acetaldehyde-lyase (glycine-forming) (rxn00541_c0), EC 4.1.2.5
   L-Threonine <-> Glycine + Acetaldehyde  (cytosol)
   Genes: CH92_RS11065 and CH92_RS07655

17. ATP:L-homoserine O-phosphotransferase (rxn01300_c0), EC 2.7.1.39
   ATP + L-Homoserine <-> ADP + H+ + O-Phospho-L-homoserine  (cytosol)
   Genes: CH92_RS08885 and CH92_RS00650

18. O-phospho-L-homoserine phosphate-lyase (adding water;L-threonine-forming) (rxn01069_c0), EC 4.2.3.1, 4.2.99.2
   H2O + O-Phospho-L-homoserine -> Phosphate + L-Threonine  (cytosol)
   Genes: CH92_RS05225

19. L-threonine ammonia-lyase (2-oxobutanoate-forming) (rxn00737_c0), EC 4.3.1.19
   L-Threonine -> NH3 + 2-Oxobutyrate  (cytosol)
   Genes: CH92_RS00095 or CH92_RS01625 or CH92_RS18235

20. O-phospho-L-serine phosphohydrolase (rxn00420_c0), EC 3.1.3.3
   H2O + phosphoserine -> Phosphate + L-Serine  (cytosol)
   Genes: CH92_RS09670 or (CH92_RS08885 and CH92_RS18485 and CH92_RS18940 and CH92_RS01640)

21. choline dehydrogenase (rxn10770_c0), EC 1.1.1.1
   NAD + Choline <-> NADH + H+ + Betaine aldehyde  (cytosol)
   Genes: CH92_RS13430 and CH92_RS03530

22. p-cumic alcohol:NAD+ oxidoreductase (rxn01867_c0), EC 1.2.1.8
   H2O + NAD + Betaine aldehyde -> NADH + 2 H+ + BET  (cytosol)
   Genes: CH92_RS13435 and CH92_RS03535

23. p-Cumic alcohol:NADP+ oxidoreductase (rxn01868_c0), EC 1.2.1.8
   H2O + NADP + Betaine aldehyde -> NADPH + 2 H+ + BET  (cytosol)
   Genes: CH92_RS13435 and CH92_RS03535

Genes: CH92_RS13435, CH92_RS03535, CH92_RS03575, CH92_RS04010, CH92_RS19840, CH92_RS19845, CH92_RS07665, CH92_RS05665, CH92_RS03675, CH92_RS03730, CH92_RS03900, CH92_RS03670, CH92_RS03660, CH92_RS09755, CH92_RS11940, CH92_RS05220, CH92_RS13165, CH92_RS15555, CH92_RS00095, CH92_RS01625, CH92_RS18235, CH92_RS08885, CH92_RS00650, CH92_RS09670, CH92_RS18485, CH92_RS18940, CH92_RS01640, CH92_RS05225, CH92_RS14825, CH92_RS10995, CH92_RS21010, CH92_RS04360, CH92_RS04800, CH92_RS01595, CH92_RS10565, CH92_RS19850, CH92_RS11065, CH92_RS07655, CH92_RS13430, CH92_RS03530, CH92_RS00345, CH92_RS00350, CH92_RS08215